One subsystem of Clostridium acetobutylicum ATCC 824 (ModelSEED/ProjectNotebooks), a genome-scale metabolic model of Clostridium acetobutylicum ATCC 824: 9 reactions and 10 genes.
The model file names no subsystems; reactions are grouped by the subsystem or pathway that their identifiers have in BiGG, VMH, KEGG or MetaCyc, so a group may be only a fragment of its pathway.

reaction | equation | compartment | EC | gene rule | PMID
rxn03012 | L-2-Amino-6-oxopimelate -> tetrahydrodipicolinate + H2O + H+ | cytosol | 3.5.99.- | none (spontaneous) | -
2,3,4,5-Tetrahydrodipicolinate:NADP+ oxidoreductase | tetrahydrodipicolinate + NADP <-> Dihydrodipicolinate + NADPH + H+ | cytosol | 1.3.1.26 | peg_2523 | -
Acetyl-CoA:L-2,3,4,5-tetrahydrodipicolinate N2-acetyltransferase | tetrahydrodipicolinate + H2O + Acetyl-CoA <-> CoA + L-2-Acetamido-6-oxopimelate | cytosol | 2.3.1.89 | peg_2525 | -
Acetyl-L,L-diaminopimelate aminotransferase | 2-Oxoglutarate + N-acetyl-LL-2,6-diaminopimelate <-> L-Glutamate + L-2-Acetamido-6-oxopimelate | cytosol | 2.6.1.- | peg_2524 or peg_544 | -
N6-Acetyl-LL-2,6-diaminoheptanedioate amidohydrolase | H2O + N-acetyl-LL-2,6-diaminopimelate <-> Acetate + LL-2,6-Diaminopimelate | cytosol | 3.5.1.47 | GAP | -
LL-2,6-Diaminoheptanedioate 2-epimerase | LL-2,6-Diaminopimelate <-> meso-2,6-Diaminopimelate | cytosol | 5.1.1.7 | peg_2760 | -
meso-2,6-Diaminoheptanedioate carboxy-lyase | meso-2,6-Diaminopimelate + H+ -> CO2 + L-Lysine | cytosol | 4.1.1.20 | peg_775 | -
UDP-N-acetylmuramoyl-L-alanyl-D-glutamate:meso-2,6- | UDP-N-acetylmuramoyl-L-alanyl-D-glutamate + meso-2,6-Diaminopimelate + ATP -> UDP-N-acetylmuramoyl-L-alanyl-D-gamma-glutamyl-meso-2-6-diaminopimelate + Phosphate + H+ + ADP | cytosol | 6.3.2.13 | peg_2276 or peg_2952 | -
UDP-N-acetylmuramoyl-L-alanyl-D-glutamyl-meso-2,6- | UDP-N-acetylmuramoyl-L-alanyl-D-gamma-glutamyl-meso-2-6-diaminopimelate + Ala-Ala + ATP -> UDP-N-acetylmuramoyl-L-alanyl-D-glutamyl-6-carboxy-L-lysyl-D-alanyl- D-alanine + Phosphate + H+ + ADP | cytosol | 6.3.2.10, 6.3.2.15 | peg_2275 | -

Genes: peg_775, peg_2523, peg_2525, peg_2524, peg_544, GAP, peg_2760, peg_2275, peg_2276, peg_2952

Subsystem: Lysine biosynthesis